One subsystem of KBase model GCF_000196035.1, a genome-scale metabolic model of Listeria monocytogenes EGD-e: 20 reactions and 24 genes.
The model file names no subsystems; reactions are grouped by the subsystem or pathway that their identifiers have in BiGG, VMH, KEGG or MetaCyc, so a group may be only a fragment of its pathway.

1. ATP:L-aspartate 4-phosphotransferase, EC 2.7.2.4
   ATP + L-Aspartate <=> ADP + 4-Phospho-L-aspartate  (cytosol)
   Genes: lmo1235 and lmo2374 and lmo1436

2. L-Aspartate-4-semialdehyde:NADP+ oxidoreductase (phosphorylating), EC 1.2.1.11
   NADPH + H+ + 4-Phospho-L-aspartate => NADP + Phosphate + L-Aspartate4-semialdehyde  (cytosol)
   Genes: lmo1437

3. L-Homoserine:NAD+ oxidoreductase, EC 1.1.1.3
   NAD + L-Homoserine <=> NADH + H+ + L-Aspartate4-semialdehyde  (cytosol)
   Genes: hom [lmo2547]

4. L-Homoserine:NADP+ oxidoreductase, EC 1.1.1.3
   NADP + L-Homoserine <=> NADPH + H+ + L-Aspartate4-semialdehyde  (cytosol)
   Genes: hom [lmo2547]

5. ATP:(R)-glycerate 3-phosphotransferase, EC 2.7.1.31
   ATP + Glycerate <=> ADP + H+ + 3-Phosphoglycerate  (cytosol)
   Genes: lmo2736 and lmo2832

6. 3-Phospho-D-glycerate:NAD+ 2-oxidoreductase, EC 1.1.1.95
   NAD + 3-Phosphoglycerate <=> NADH + H+ + 3-Phosphonooxypyruvate  (cytosol)
   Genes: lmo2824

7. 3-Phosphoserine:2-oxoglutarate aminotransferase, EC 2.6.1.52
   2-Oxoglutarate + phosphoserine <=> L-Glutamate + 3-Phosphonooxypyruvate  (cytosol)
   Genes: serC [lmo2825]

8. D-Glycerate:NADP+ 2-oxidoreductase, EC 1.1.1.79, 1.1.1.81
   NADP + Glycerate <=> NADPH + H+ + Hydroxypyruvate  (cytosol)
   Genes: lmo0078

9. D-Glycerate:NAD+ 2-oxidoreductase, EC 1.1.1.26, 1.1.1.29, 1.1.1.81
   NAD + Glycerate <=> NADH + H+ + Hydroxypyruvate  (cytosol)
   Genes: lmo0078

10. ATP:L-homoserine O-phosphotransferase, EC 2.7.1.39
   ATP + L-Homoserine <=> ADP + H+ + O-Phospho-L-homoserine  (cytosol)
   Genes: thrB [lmo2545]

11. O-phospho-L-homoserine phosphate-lyase (adding water;L-threonine-forming), EC 4.2.3.1, 4.2.99.2
   H2O + O-Phospho-L-homoserine => Phosphate + L-Threonine  (cytosol)
   Genes: thrC [lmo2546]

12. L-threonine ammonia-lyase (2-oxobutanoate-forming), EC 4.3.1.19
   L-Threonine => NH3 + 2-Oxobutyrate  (cytosol)
   Genes: ilvA [lmo1991]

13. L-threonine acetaldehyde-lyase (glycine-forming), EC 4.1.2.5
   L-Threonine <=> Glycine + Acetaldehyde  (cytosol)
   Genes: lmo0305

14. 5,10-Methylenetetrahydrofolate:glycine hydroxymethyltransferase, EC 2.1.2.1
   H2O + Glycine + 5-10-Methylenetetrahydrofolate <=> L-Serine + Tetrahydrofolate  (cytosol)
   Genes: glyA [lmo2539]

15. L-serine ammonia-lyase, EC 4.2.1.13, 4.3.1.17, 4.3.1.19
   L-Serine => NH3 + Pyruvate  (cytosol)
   Genes: lmo1813 and lmo1812

16. L-serine hydro-lyase [adding 1-C-(indol-3-yl)glycerol 3-phosphate; L-tryptophan and glyceraldehyde-3-phosphate-forming], EC 4.2.1.20
   L-Serine + Indoleglycerol phosphate => H2O + L-Tryptophan + Glyceraldehyde3-phosphate  (cytosol)
   Genes: trpA [lmo1627] and trpB [lmo1628]

17. S-aminomethyldihydrolipoylprotein:(6S)-tetrahydrofolate aminomethyltransferase (ammonia-forming), EC 2.1.2.10
   Tetrahydrofolate + S-Aminomethyldihydrolipoylprotein => NH3 + 5-10-Methylenetetrahydrofolate + Dihydrolipolprotein  (cytosol)
   Genes: lmo2425 and gcvT [lmo1348]

18. dihydrolipoylprotein:NAD+ oxidoreductase, EC 1.8.1.4
   NAD + Dihydrolipolprotein <=> NADH + H+ + Lipoylprotein  (cytosol)
   Genes: lmo2425 or (lmo1350 and lmo2425 and lmo1349)

19. glycine:lipoylprotein oxidoreductase (decarboxylating and acceptor-aminomethylating), EC 1.4.4.2
   Glycine + H+ + Lipoylprotein => CO2 + S-Aminomethyldihydrolipoylprotein  (cytosol)
   Genes: lmo1350 or lmo1349

20. O-phospho-L-serine phosphohydrolase, EC 3.1.3.3
   H2O + phosphoserine => Phosphate + L-Serine  (cytosol)
   Genes: rsbX [lmo0896]

Genes: lmo1813, lmo1812, lmo2425, lmo1350, lmo1349, lmo1235, lmo2374, lmo1436, lmo2736, lmo2832, glyA, hom, lmo1437, ilvA, lmo0078, thrB, rsbX, thrC, lmo2824, gcvT, lmo0305, trpA, trpB, serC

Subsystem: Glycine, serine and threonine metabolism